One subsystem of EMBL GEMs Erysipelatoclostridium ramosum DSM 1402, a genome-scale metabolic model of Erysipelatoclostridium ramosum DSM 1402: 77 reactions and 66 genes.
The model file names no subsystems; reactions are grouped by the subsystem or pathway that their identifiers have in BiGG, VMH, KEGG or MetaCyc, so a group may be only a fragment of its pathway.

- 4-amino-4-deoxychorismate → 4-Aminobenzoate + H+ + Pyruvate in the cytosol. 4-aminobenzoate synthase (EC 4.1.3.38), encoded by WP_008791803.1.
- Glyceraldehyde 3-phosphate + H+ + Pyruvate → CO2 + 1-deoxy-D-xylulose 5-phosphate in the cytosol. 1-deoxy-D-xylulose 5-phosphate synthase (EC 2.2.1.7), encoded by WP_003538068.1 or WP_003538309.1.
- 1-deoxy-D-xylulose 5-phosphate + H+ + Nicotinamide adenine dinucleotide phosphate - reduced → 2-C-methyl-D-erythritol 4-phosphate + Nicotinamide adenine dinucleotide phosphate in the cytosol. 1-deoxy-D-xylulose reductoisomerase (EC 1.1.1.267), encoded by I6I62_RS05755.
- 2-C-methyl-D-erythritol 4-phosphate + CTP + H+ → 4-(cytidine 5'-diphospho)-2-C-methyl-D-erythritol + Diphosphate in the cytosol. 2-C-methyl-D-erythritol 4-phosphate cytidylyltransferase (EC 2.7.7.60), encoded by ispD.
- 4-(cytidine 5'-diphospho)-2-C-methyl-D-erythritol + ATP → 2-phospho-4-(cytidine 5'-diphospho)-2-C-methyl-D-erythritol + ADP + H+ in the cytosol. 4-(cytidine 5'-diphospho)-2-C-methyl-D-erythritol kinase (EC 2.7.1.148), encoded by ispE.
- 2-phospho-4-(cytidine 5'-diphospho)-2-C-methyl-D-erythritol → 2-C-methyl-D-erythritol 2,4-cyclodiphosphate + CMP in the cytosol. 2-C-methyl-D-erythritol 2,4-cyclodiphosphate synthase (EC 4.6.1.12), encoded by ispF.
- 2-C-methyl-D-erythritol 2,4-cyclodiphosphate + Nicotinamide adenine dinucleotide - reduced → 1-hydroxy-2-methyl-2-(E)-butenyl 4-diphosphate + H2O + Nicotinamide adenine dinucleotide in the cytosol. 2C-methyl-D-erythritol 2,4 cyclodiphosphate dehydratase, encoded by ispG.
- H+ + 1-hydroxy-2-methyl-2-(E)-butenyl 4-diphosphate + Nicotinamide adenine dinucleotide - reduced → Dimethylallyl diphosphate + H2O + Nicotinamide adenine dinucleotide in the cytosol. 1-hydroxy-2-methyl-2-(E)-butenyl 4-diphosphate reductase (dmpp) (EC 1.17.1.2), encoded by I6I62_RS02230 or I6I62_RS07675.
- Dimethylallyl diphosphate + Isopentenyl diphosphate → Geranyl diphosphate + Diphosphate in the cytosol. Dimethylallyltranstransferase (EC 2.5.1.1), encoded by I6I62_RS05525.
- Geranyl diphosphate + Isopentenyl diphosphate → Farnesyl diphosphate + Diphosphate in the cytosol. Geranyltranstransferase (EC 2.5.1.10), encoded by I6I62_RS05525.
- Farnesyl diphosphate + 5 Isopentenyl diphosphate → All-trans-Octaprenyl diphosphate + 5 Diphosphate in the cytosol. Octaprenyl pyrophosphate synthase (EC 2.5.1.90), no gene assigned.
- 1,4-Dihydroxy-2-naphthoate + All-trans-Octaprenyl diphosphate → 2-Demethylmenaquinone 8 + CO2 + H+ + Diphosphate in the cytosol. 1,4-dihydroxy-2-naphthoate octaprenyltransferase, no gene assigned.
- Farnesyl diphosphate + 8 Isopentenyl diphosphate → 8 Diphosphate + Undecaprenyl diphosphate in the cytosol. Undecaprenyl diphosphate synthase (EC 2.5.1, 2.5.1.31, 2.5.1.), no gene assigned.
- H+ + 1-hydroxy-2-methyl-2-(E)-butenyl 4-diphosphate + Nicotinamide adenine dinucleotide - reduced → H2O + Isopentenyl diphosphate + Nicotinamide adenine dinucleotide in the cytosol. 1-hydroxy-2-methyl-2-(E)-butenyl 4-diphosphate reductase (ipdp) (EC 1.17.1.2), encoded by I6I62_RS02230 or I6I62_RS07675.
- 1-deoxy-D-xylulose 5-phosphate + Nicotinamide adenine dinucleotide + O-Phospho-4-hydroxy-L-threonine → CO2 + H+ + 2 H2O + Nicotinamide adenine dinucleotide - reduced + Pyridoxine 5'-phosphate + Phosphate in the cytosol. Pyridoxine 5'-phosphate synthase, no gene assigned.
- O2 + Pyridoxine 5'-phosphate → Hydrogen peroxide + Pyridoxal 5'-phosphate in the cytosol. Pyridoxine 5'-phosphate oxidase (EC 1.4.3.5), encoded by I6I62_RS09770.
- D-Alanine + Pyridoxal 5'-phosphate → Pyridoxamine 5'-phosphate + Pyruvate in the cytosol. D-alanine transaminase, no gene assigned.
- H2O + O2 + Pyridoxamine 5'-phosphate → Hydrogen peroxide + Ammonium + Pyridoxal 5'-phosphate in the cytosol. Pyridoxamine 5'-phosphate oxidase (EC 1.4.3.5), encoded by I6I62_RS09770.
- ATP + L-Cysteine + 1-deoxy-D-xylulose 5-phosphate + L-Tyrosine → 4-Methyl-5-(2-phosphoethyl)-thiazole + L-Alanine + AMP + CO2 + H+ + H2O + Diphosphate + 4-Hydroxy-benzyl alcohol in the cytosol. Thiazole phosphate synthesis, encoded by hydG or (I6I62_RS16470 and thiI).
- 2-Methyl-4-amino-5-hydroxymethylpyrimidine diphosphate + 4-Methyl-5-(2-phosphoethyl)-thiazole + H+ → Diphosphate + Thiamin monophosphate in the cytosol. Thiamine-phosphate diphosphorylase (EC 2.5.1.3), encoded by WP_003535747.1.
- ATP + Thiamin monophosphate → ADP + Thiamine diphosphate in the cytosol. Thiamine-phosphate kinase (EC 2.7.4.16), no gene assigned.
- 2-Demethylmenaquinol 8 + S-Adenosyl-L-methionine → S-Adenosyl-L-homocysteine + H+ + Menaquinol 8 in the cytosol. S-adenosylmethione:2-demthylmenaquinole methyltransferase (menaquinone 8) (EC 2.1.1.163), encoded by WP_003536264.1.
- 5-amino-1-(5-phospho-D-ribosyl)imidazole + H2O + Nicotinamide adenine dinucleotide → 4-Amino-2-methyl-5-phosphomethylpyrimidine + 2 Formate + 3 H+ + Nicotinamide adenine dinucleotide - reduced in the cytosol. 4-amino-2-methyl-5-phosphomethylpyrimidine synthetase, encoded by WP_003534385.1.
- 4-Amino-2-methyl-5-phosphomethylpyrimidine + ATP → 2-Methyl-4-amino-5-hydroxymethylpyrimidine diphosphate + ADP in the cytosol. Phosphomethylpyrimidine kinase (EC 2.7.4.7), encoded by thiD.
- 2-Methyl-4-amino-5-hydroxymethylpyrimidine diphosphate + H2O → 4-Amino-2-methyl-5-phosphomethylpyrimidine + H+ + Phosphate in the cytosol. 2-Methyl-4-amino-5-hydroxymethylpyrimidine diphosphatase, encoded by WP_003535277.1 or I6I62_RS07270 or WP_003538827.1.
- L-Aspartate + Ubiquinone-8 → H+ + Iminoaspartate + Ubiquinol-8 in the cytosol. L-aspartate oxidase, encoded by I6I62_RS15770.
- Dihydroxyacetone phosphate + Iminoaspartate → 2 H2O + Phosphate + Quinolinate in the cytosol. Quinolinate synthase (EC 2.5.1.72), encoded by WP_003536926.1.
- 2 H+ + 5-Phospho-alpha-D-ribose 1-diphosphate + Quinolinate → CO2 + Nicotinate D-ribonucleotide + Diphosphate in the cytosol. Nicotinate-nucleotide diphosphorylase (carboxylating) (EC 2.4.2.19), encoded by nadC.
- L-Aspartate + Menaquinone 8 → H+ + Iminoaspartate + Menaquinol 8 in the cytosol. L-aspartate oxidase, encoded by I6I62_RS15770.
- L-Aspartate + Fumarate → H+ + Iminoaspartate + Succinate in the cytosol. L-aspartate oxidase (EC 1.5.99), encoded by I6I62_RS15770.
- L-Aspartate + O2 → H+ + Hydrogen peroxide + Iminoaspartate in the cytosol. L-aspartate oxidase (EC 1.4.3.16), encoded by I6I62_RS15770.
- Dethiobiotin + 2 Sulfur ⇌ Biotin + Hydrogen sulfide in the cytosol. Biotin synthase (EC 2.8.1.6), encoded by WP_003537448.1.
- S-Adenosyl-L-methionine + Dethiobiotin + Sulfur → Biotin + 5'-Deoxyadenosine + H+ + L-Methionine in the cytosol. Biotin synthase (EC 2.8.1.6), encoded by WP_003539396.1.
- 5'-Deoxyadenosine + H2O → 5'-deoxyribose + Adenine in the cytosol. 5'-deoxyadenosine nuclosidase, encoded by WP_003538370.1.
- ATP + Dihydropteroate + L-Glutamate → ADP + 7,8-Dihydrofolate + H+ + Phosphate in the cytosol. Dihydrofolate synthase (EC 6.3.2.17), encoded by WP_003536590.1 or I6I62_RS15945.
- 7,8-Dihydrofolate + H+ + Nicotinamide adenine dinucleotide phosphate - reduced ⇌ Nicotinamide adenine dinucleotide phosphate + 5,6,7,8-Tetrahydrofolate in the cytosol. Dihydrofolate reductase (EC 1.5.1.3), encoded by I6I62_RS07080.
- D-Erythrose 4-phosphate + H2O + Nicotinamide adenine dinucleotide ⇌ 4-Phospho-D-erythronate + 2 H+ + Nicotinamide adenine dinucleotide - reduced in the cytosol. Erythrose 4-phosphate dehydrogenase (EC 1.2.1.72), no gene assigned.
- 4-Phospho-D-erythronate + Nicotinamide adenine dinucleotide ⇌ H+ + Nicotinamide adenine dinucleotide - reduced + 2-Oxo-3-hydroxy-4-phosphobutanoate in the cytosol. Erythronate 4-phosphate (4per) dehydrogenase (EC 1.1.1.290), no gene assigned.
- L-Glutamate + 2-Oxo-3-hydroxy-4-phosphobutanoate ⇌ 2-Oxoglutarate + O-Phospho-4-hydroxy-L-threonine in the cytosol. O-Phospho-4-hydroxy-L-threonine:2-oxoglutarate aminotransferase (EC 2.6.1.52), encoded by WP_040434408.1.
- H2O + O-Phospho-4-hydroxy-L-threonine → 4-Hydroxy-L-threonine + Phosphate in the cytosol. 4-Hydroxy-L-threonine synthase (EC 4.2.3.1), encoded by thrC.
- 4-Hydroxy-L-threonine + ATP → ADP + H+ + O-Phospho-4-hydroxy-L-threonine in the cytosol. 4-Hydroxy-L-threonine kinase (EC 2.7.1), no gene assigned.
- GTP + H2O → 2-Amino-4-hydroxy-6-(erythro-1,2,3-trihydroxypropyl)dihydropteridine triphosphate + Formate + H+ in the cytosol. GTP cyclohydrolase I (EC 3.5.4.16), encoded by queF or WP_020994616.1.
- 2-Amino-4-hydroxy-6-(erythro-1,2,3-trihydroxypropyl)dihydropteridine triphosphate + H2O → Dihydroneopterin monophosphate + H+ + Diphosphate in the cytosol. Dihydroneopterin triphosphate pyrophosphatase (EC 3.6.1.67), encoded by I6I62_RS11945 or I6I62_RS07445 or WP_003537997.1.
- Dihydroneopterin monophosphate + H2O → Dihydroneopterin + Phosphate in the cytosol. Dihydroneopterin monophosphate dephosphorylase (EC 3.6.1.-), encoded by I6I62_RS11945 or WP_003536101.1.
- ATP + GTP → AMP + Guanosine 3'-diphosphate 5'-triphosphate + H+ in the cytosol. GTP diphosphokinase (EC 2.7.6.5), encoded by I6I62_RS06020 or I6I62_RS14270.
- Guanosine 3'-diphosphate 5'-triphosphate + H2O → GTP + Diphosphate in the cytosol. Guanosine 3'-diphosphate 5'-triphosphate 3'-diphosphatase (EC 3.1.7.2), no gene assigned.
- 4-Amino-5-hydroxymethyl-2-methylpyrimidine + ATP → 4-Amino-2-methyl-5-phosphomethylpyrimidine + ADP + H+ in the cytosol. Hydroxymethylpyrimidine kinase (ATP) (EC 2.7.1.49), encoded by thiD.
- H2O + Nicotinamide adenine dinucleotide → AMP + 2 H+ + NMN in the cytosol. NAD diphosphatase (EC 3.6.1.9), encoded by WP_003537813.1.
- ATP + H+ + NMN → Nicotinamide adenine dinucleotide + Diphosphate in the cytosol. Nicotinamide-nucleotide adenylyltransferase (EC 2.7.7.18), encoded by I6I62_RS05310.
- ATP + Nicotinamide adenine dinucleotide → ADP + H+ + Nicotinamide adenine dinucleotide phosphate in the cytosol. NAD kinase (EC 2.7.1.23), encoded by WP_003538573.1.
- H2O + Nicotinamide adenine dinucleotide → ADPribose + H+ + Nicotinamide in the cytosol. NAD nucleosidase (EC 3.5.1.-), no gene assigned.
- H2O + Nicotinamide → Nicotinate + Ammonium in the cytosol. Nicotinamidase (EC 3.5.1.19), encoded by I6I62_RS05110 or WP_040434032.1.
- H2O + Nicotinamide adenine dinucleotide phosphate → Nicotinamide adenine dinucleotide + Phosphate in the cytosol. NADP phosphatase (EC 3.1.3.-), no gene assigned.
- ATP + Deamino-NAD+ + Ammonium → AMP + H+ + Nicotinamide adenine dinucleotide + Diphosphate in the cytosol. NAD synthase (nh3) (EC 6.3.1.5), encoded by WP_003538101.1 or WP_040434192.1.
- O-Succinylbenzoyl-CoA → Coenzyme A + 1,4-Dihydroxy-2-naphthoate in the cytosol. Naphthoate synthase (EC 4.1.3.36), no gene assigned.
- ATP + (R)-Pantothenate → D-4'-Phosphopantothenate + ADP + H+ in the cytosol. Pantothenate kinase (EC 2.7.1.33), encoded by I6I62_RS05160 or udk.
- D-4'-Phosphopantothenate + CTP + L-Cysteine → N-((R)-4-Phosphopantothenoyl)-L-cysteine + CMP + H+ + Diphosphate in the cytosol. Phosphopantothenate-cysteine ligase (EC 6.3.2.5), encoded by WP_003537733.1.
- N-((R)-4-Phosphopantothenoyl)-L-cysteine + H+ → CO2 + Pantetheine 4'-phosphate in the cytosol. Phosphopantothenoylcysteine decarboxylase (EC 4.1.1.36), encoded by WP_003537733.1.
- ATP + H+ + Pantetheine 4'-phosphate → Dephospho-CoA + Diphosphate in the cytosol. Pantetheine-phosphate adenylyltransferase (EC 2.7.7.3), encoded by coaD.
- ATP + Dephospho-CoA → ADP + Coenzyme A + H+ in the cytosol. Dephospho-CoA kinase (EC 2.7.1.24), no gene assigned.
- ATP + Riboflavin → ADP + FMN + H+ in the cytosol. Riboflavin kinase (EC 2.7.1.26), encoded by I6I62_RS06420 or I6I62_RS05955.
- ATP + FMN + H+ → Flavin adenine dinucleotide oxidized + Diphosphate in the cytosol. FMN adenylyltransferase (EC 2.7.7.2), encoded by I6I62_RS05955.
- FMN + H+ + Nicotinamide adenine dinucleotide - reduced → Reduced FMN + Nicotinamide adenine dinucleotide in the cytosol. FMN reductase (EC 1.5.1.42), encoded by I6I62_RS10350.
- ATP + N Ribosylnicotinamide C11H15N2O5 → ADP + H+ + NMN in the cytosol. Ribosylnicotinamide kinase (EC 2.7.1.22), no gene assigned.
- [2Fe-2S] iron-sulfur cluster + S-Adenosyl-L-methionine + Dethiobiotin → [2Fe-1S] desulfurated iron-sulfur cluster + Biotin + 5'-Deoxyadenosine + H+ + L-Methionine in the cytosol. Biotin synthase, encoded by WP_003539396.1.
- [2Fe-1S] desulfurated iron-sulfur cluster + IscS with bound sulfur + IscU scaffold protein → 4 H+ + IscS sulfur acceptor protein + IscU with bound [2Fe-2S] cluster in the cytosol. ISC [2Fe-2S] regeneration, encoded by (sufU and WP_003538202.1) or (I6I62_RS06555 and WP_003538202.1).
- L-Cysteine + IscS sulfur acceptor protein → L-Alanine + IscS with bound sulfur in the cytosol. ISC Cysteine desulfuration, encoded by WP_003538202.1.
- 4 H+ + IscU with bound [2Fe-2S] cluster → [2Fe-2S] iron-sulfur cluster + IscU scaffold protein in the cytosol. ISC [2Fe-2S] Transfer, encoded by I6I62_RS06555 and WP_003538202.1.
- L-Glutamate 1-semialdehyde ⇌ 5-Amino-4-oxopentanoate in the cytosol. Glutamate-1-semialdehyde aminotransferase (EC 5.4.3.8), encoded by WP_003535204.1.
- 2 5-Amino-4-oxopentanoate → H+ + 2 H2O + Porphobilinogen in the cytosol. Porphobilinogen synthase (EC 4.2.1.24), encoded by hemB.
- H2O + 4 Porphobilinogen → Hydroxymethylbilane + 4 Ammonium in the cytosol. Hydroxymethylbilane synthase (EC 4.3.1.8), encoded by WP_003535209.1.
- Hydroxymethylbilane → H2O + Uroporphyrinogen III in the cytosol. Uroporphyrinogen-III synthase (EC 4.2.1.75), encoded by WP_003535208.1.
- 2 S-Adenosyl-L-methionine + Uroporphyrinogen III → 2 S-Adenosyl-L-homocysteine + Dihydrosirohydrochlorin + H+ in the cytosol. Uroporphyrinogen methyltransferase (EC 2.1.1.107), encoded by WP_003535208.1.
- Dihydrosirohydrochlorin + Nicotinamide adenine dinucleotide → H+ + Nicotinamide adenine dinucleotide - reduced + Sirohydrochlorin in the cytosol. Sirohydrochlorin dehydrogenase (NAD) (EC 1.3.1.76), encoded by I6I62_RS12655.
- Fe2+ + Sirohydrochlorin → 3 H+ + Siroheme in the cytosol. Sirohydrochlorin ferrochelatase (EC 4.99.1.4), encoded by I6I62_RS12655.
- L-Glutamyl-tRNA(Glu) + H+ + Nicotinamide adenine dinucleotide phosphate - reduced → L-Glutamate 1-semialdehyde + Nicotinamide adenine dinucleotide phosphate + TRNA (Glu) in the cytosol. Glutamyl-tRNA reductase (EC 1.2.1.70), encoded by I6I62_RS12680.
- ATP + L-Glutamate + TRNA (Glu) → AMP + L-Glutamyl-tRNA(Glu) + Diphosphate in the cytosol. Glutamyl-tRNA synthetase (EC 6.1.1.24), encoded by WP_003537031.1 or gltX.

Subsystem: Cofactor and Prosthetic Group Biosynthesis